Path2Models BMID000000142771: Valine, leucine and isoleucine degradation
Organism: Helicobacter pylori Puno135
9 reactions and 12 genes.
The model assigns no subsystems; reactions are grouped by the KEGG pathway of their KEGG reaction, so a group may be only a fragment of its pathway. Arrows are two-way because the pipeline did not curate directions.

1. succinyl-CoA:acetoacetate CoA-transferase (MNXR3946_i), EC 2.8.3.5
   acetoacetate + succinyl-CoA(5-) ⇌ acetoacetyl-CoA(4-) + succinate(2-)  (intracellular)
   Genes: HPPN135_03405 or HPPN135_03410
   KEGG R00410

2. Acetyl-CoA:acetyl-CoA C-acetyltransferase (MNXR341_i), EC 2.3.1.16, 2.3.1.9
   CoA + acetoacetyl-CoA(4-) ⇌ 2 acetyl-CoA(4-)  (intracellular)
   Genes: HPPN135_03400
   KEGG R00238

3. L-Isoleucine:oxygen oxidoreductase (deaminating) (MNXR5949_i), EC 1.4.3.2
   H2O + L-isoleucine zwitterion + dioxygen ⇌ NH4(+) + hydrogen peroxide + (S)-3-methyl-2-oxovalerate  (intracellular)
   Genes: HPPN135_07425
   KEGG R02197

4. L-Isoleucine:2-oxoglutarate aminotransferase (MNXR31743_i), EC 2.6.1.42, 2.6.1.67
   2-oxoglutarate + L-isoleucine zwitterion ⇌ (S)-3-methyl-2-oxovalerate + L-glutamate  (intracellular)
   Genes: HPPN135_07425
   KEGG R02199

5. L-Valine:2-oxoglutarate aminotransferase (MNXR32586_i), EC 2.6.1.42, 2.6.1.6
   3-methyl-2-oxobutanoate + L-glutamate ⇌ L-valine zwitterion + 2-oxoglutarate  (intracellular)
   Genes: HPPN135_07425
   KEGG R01214

6. L-Leucine:2-oxoglutarate aminotransferase (MNXR31792_i), EC 2.6.1.42, 2.6.1.6, 2.6.1.67
   4-methyl-2-oxopentanoate + L-glutamate ⇌ L-leucine zwitterion + 2-oxoglutarate  (intracellular)
   Genes: HPPN135_07425
   KEGG R01090

7. L-leucine:NAD+ oxidoreductase (deaminating) (MNXR5732_i), EC 1.4.1.9
   H(+) + NADH(2-) + NH4(+) + 4-methyl-2-oxopentanoate ⇌ L-leucine zwitterion + H2O + NAD(+)  (intracellular)
   Genes: HPPN135_07425
   KEGG R01088

8. L-Valine:NAD+ oxidoreductase(deaminating) (MNXR14818_i), EC 1.4.1.23, 1.4.1.9
   H(+) + NADH(2-) + NH4(+) + 3-methyl-2-oxobutanoate ⇌ L-valine zwitterion + H2O + NAD(+)  (intracellular)
   Genes: HPPN135_07425
   KEGG R01434

9. enzyme N6-(dihydrolipoyl)lysine:NAD+ oxidoreductase (MNXR60456_i), EC 1.8.1.4
   H(+) + NADH(2-) + Enzyme N6-(lipoyl)lysine ⇌ dihydrolipoylprotein + NAD(+)  (intracellular)
   Genes: HPPN135_02905 or HPPN135_02910 or HPPN135_02915 or HPPN135_02920 or HPPN135_05665 or HPPN135_05670 or HPPN135_05675 or HPPN135_05680
   KEGG R07618

Genes: HPPN135_03400, HPPN135_03405, HPPN135_03410, HPPN135_07425, HPPN135_02905, HPPN135_02910, HPPN135_02915, HPPN135_02920, HPPN135_05665, HPPN135_05670, HPPN135_05675, HPPN135_05680